# Phospholipid Biosynthesis CL(16:0/18:1(11Z)/16:0/18:1(11Z)) (SMP0659103)

Organism: Pseudomonas aeruginosa
Category: Metabolite Pathway / Metabolic
Propagated by homology from SMP0653857

## Summary
Phospholipids are membrane components in E. coli. The major phospholipids of E. coli are phosphatidylethanolamine, phosphatidylglycerol and cardiolipin. All phospholipids contain sn-glycerol-3-phosphate esterified with fatty acids at the sn-1 and sn-2 positions. The reaction starts from a glycerone phosphate (dihydroxyacetone phosphate) produced in glycolysis. The glycerone phosphate is transformed to a sn-glycerol 3-phosphate (glycerol 3 phosphate) by NADPH driven glycerol-3-phosphate dehydrogenase. Sn-glycerol 3-phosphate is transformed to a 1-acyl-sn-glycerol 3-phosphate(1-oleyl-2-lyso-phosphatidate , 1-palmitoylglycerol 3-phosphate , 1-stearoyl-sn-glycerol 3-phosphate). This can be achieve by a sn-glycerol-3-phosphate 1-0-acyltransferase that interacts either with a long-chain acyl-CoA or with an acyl-[acp]. The 1-acyl-sn-glycerol 3-phosphate is transformed into a 1,2-diacyl-sn-glycerol 3-phosphate through a 1-acylglycerol-3-phosphate O-acyltransferase. This compound is then converted into a CPD-diacylglycerol through a CTP (phosphatidate cytididyltransferase. CPD-diacylglycerol can be transformed either to a L-1-phosphatidylserine or a L-1-phosphatidylglycerol-phosphate through a phosphatidylserine synthase or a phosphatidylglycerophosphate synthase respectively. The L-1-phosphatidylserine transforms into L-1-phosphatidylethanolamine through a phosphatidylserine decarboxylase, o the other hand L-1-phosphatidylglycerol-phosphate gets transformed into a L-1-phosphatidyl-glycerol through a phosphatidylglycerophosphatase. These 2 products combines produce a cardiolipin and a ethanolamine. The L-1 phosphatidyl-glycerol can also interact with cardiolipin synthase resulting in a glycerol and a cardiolipin.